Fructose and mannose metabolism in Lachnospiraceae bacterium 3 1 46FAA
Subsystem of AGORA2 Lachnospiraceae bacterium 3 1 46FAA, a genome-scale metabolic model of Lachnospiraceae bacterium 3 1 46FAA, version 2.01. It holds 3 reactions and 3 genes.
Reactions are grouped by the subsystem they have in other AGORA2 strains.

reaction | equation | compartment | EC | gene rule | PMID
FBA2: D-Fructose 1-Phosphate D-Glyceraldehyde-3-Phosphate-Lyase | D-Fructose 1-phosphate <-> Dihydroxyacetone phosphate + D-Glyceraldehyde | cytoplasm | 4.1.2.13 | HMPREF1025_RS10930 | -
HEX7: Hexokinase (D-Fructose:ATP) | ATP + D-Fructose -> ADP + D-Fructose 6-phosphate + H+ | cytoplasm | 2.7.1.1, 2.7.1.4 | - | -
MANA4: Alpha-galactosidase (EC 3.2.1.22) | H2O + mannotriose (beta-1,4) <-> D-Galactose + Melibiose | cytoplasm | 3.2.1.22 | HMPREF1025_RS11755 or HMPREF1025_RS05795 | -

Genes: HMPREF1025_RS10930, HMPREF1025_RS11755, HMPREF1025_RS05795